aerobic respiration III (alternative oxidase pathway) in an organism or community that the file does not name
Subsystem of filtered-Reactions.tbl (DriesClose/Validation-PaRMMoSaHN), a genome-scale metabolic model of an organism or community that the file does not name. It holds 13 reactions and 7 genes.

1. quinone reductase, EC 7.1.1.2, 1.6.5.3
   H+ + NADH + Menaquinone 7 => NAD + mql7  (cytosol)
   Genes: EGBHEG_01910

2. NADH:ubiquinone oxidoreductase, EC 7.1.1.2, 1.6.5.3
   H+ + NADH + Q => NAD + QH2  (cytosol)
   Genes: (EGBHEG_02490 and EGBHEG_02510 and EGBHEG_02515 and EGBHEG_02520 and (EGBHEG_06455 or EGBHEG_10855)) or EGBHEG_01910

3. NADH dehydrogenase (ubiquinone-8 & 3 protons) (periplasm), EC 7.1.1.2, 1.6.5.3
   5 H+ [cytosol] + NADH [cytosol] + Ubiquinone-8 [cytosol] <=> NAD [cytosol] + 4 H+ [extracellular space] + Ubiquinol-8 [cytosol]
   Genes: EGBHEG_01910

4. dihydronicotinamide adenine dinucleotide-coenzyme Q reductase, EC 7.1.1.2, 1.6.5.3
   H+ + NADH + Ubiquinone-8 => NAD + Ubiquinol-8  (cytosol)
   Genes: EGBHEG_01910

5. Complex I dehydrogenase, EC 7.1.1.2, 1.6.5.3
   H+ + NADH + Ubiquinone-6 => NAD + Ubiquinol-6  (cytosol)
   Genes: EGBHEG_01910

6. NADH dehydrogenase (menaquinone-7 & 4 protons), EC 7.1.1.2, 1.6.5.3
   5 H+ [cytosol] + NADH [cytosol] + Menaquinone 7 [cytosol] => NAD [cytosol] + 4 H+ [extracellular space] + mql7 [cytosol]
   Genes: EGBHEG_01910

7. NADH dehydrogenase (methylmenaquinone-7 & 4 protons), EC 7.1.1.2, 1.6.5.3
   5 H+ [cytosol] + NADH [cytosol] + methylmenaquinone 7 [cytosol] <=> NAD [cytosol] + 4 H+ [extracellular space] + methymenaquinol 7 [cytosol]
   Genes: EGBHEG_01910

8. NADH dehydrogenase (menaquinone-8 & 0 protons), EC 7.1.1.2, 1.6.5.3
   H+ + NADH + Menaquinone 8 => NAD + Menaquinol 8  (cytosol)
   Genes: EGBHEG_01910

9. NADH dehydrogenase (menaquinone-8 & 3 protons) (periplasm), EC 7.1.1.2, 1.6.5.3
   NAD [cytosol] + 3 H+ [extracellular space] + Menaquinol 8 [cytosol] => 4 H+ [cytosol] + NADH [cytosol] + Menaquinone 8 [cytosol]
   Genes: EGBHEG_01910

10. NADH dehydrogenase (menaquinone-8 & 2 protons), EC 7.1.1.2, 1.6.5.3
   3 H+ [cytosol] + NADH [cytosol] + Menaquinone 8 [cytosol] => NAD [cytosol] + 2 H+ [extracellular space] + Menaquinol 8 [cytosol]
   Genes: EGBHEG_01910

11. NADH dehydrogenase (demethylmenaquinone-8 & 3 protons) (periplasm), EC 7.1.1.2, 1.6.5.3
   NAD [cytosol] + 3 H+ [extracellular space] + 2-Demethylmenaquinol 8 [cytosol] => 4 H+ [cytosol] + NADH [cytosol] + 2-Demethylmenaquinone 8 [cytosol]
   Genes: EGBHEG_01910

12. quinone reductase, EC 7.1.1.2, 1.6.5.3
   H+ + NADH + 2-Demethylmenaquinone 8 => NAD + 2-Demethylmenaquinol 8  (cytosol)
   Genes: EGBHEG_01910

13. NADH dehydrogenase (demethylmenaquinone-8 & 2.8 protons), EC 7.1.1.2, 1.6.5.3
   3.8 H+ [cytosol] + NADH [cytosol] + 2-Demethylmenaquinone 8 [cytosol] => NAD [cytosol] + 2.8 H+ [extracellular space] + 2-Demethylmenaquinol 8 [cytosol]
   Genes: EGBHEG_01910

Genes: EGBHEG_01910, EGBHEG_02490, EGBHEG_02510, EGBHEG_02515, EGBHEG_02520, EGBHEG_06455, EGBHEG_10855